A KEGG organism pathway
Organism: Enterobacter kobei DSM 13645 (Prokaryotes > Bacteria > Enterobacteria > Enterobacter)
Derived from the reference map by orthology, which does not show that the pathway is active here.
Only part of this genome's gene assignments is listed here.

Reaction sequence 1 (genes listed for only part of it)
1. Palmitoyl-CoA => trans-Hexadec-2-enoyl-CoA. Palmitoyl-CoA + FAD <=> trans-Hexadec-2-enoyl-CoA + FADH2 (R01279, EC 1.3.99.-). Catalysed by acyl-CoA dehydrogenase: fadE (BFV64_04120).
2. trans-Hexadec-2-enoyl-CoA <=> (S)-3-Hydroxyhexadecanoyl-CoA. (S)-3-Hydroxyhexadecanoyl-CoA <=> trans-Hexadec-2-enoyl-CoA + H2O (R04738, EC 4.2.1.17). Catalysed by enoyl-CoA hydratase: BFV64_10695; 3-hydroxyacyl-CoA dehydrogenase / enoyl-CoA hydratase / 3-hydroxybutyryl-CoA epimerase: BFV64_15950; 3-hydroxyacyl-CoA dehydrogenase / enoyl-CoA hydratase / 3-hydroxybutyryl-CoA epimerase / enoyl-CoA isomerase: BFV64_22410.
3. (S)-3-Hydroxyhexadecanoyl-CoA <=> 3-Oxopalmitoyl-CoA. (S)-3-Hydroxyhexadecanoyl-CoA + NAD+ <=> 3-Oxopalmitoyl-CoA + NADH + H+ (R04737, EC 1.1.1.35). Catalysed by 3-hydroxyacyl-CoA dehydrogenase / enoyl-CoA hydratase / 3-hydroxybutyryl-CoA epimerase: BFV64_15950; 3-hydroxyacyl-CoA dehydrogenase / enoyl-CoA hydratase / 3-hydroxybutyryl-CoA epimerase / enoyl-CoA isomerase: BFV64_22410.
4. 3-Oxopalmitoyl-CoA <=> Tetradecanoyl-CoA + Acetyl-CoA. Tetradecanoyl-CoA + Acetyl-CoA <=> CoA + 3-Oxopalmitoyl-CoA (R03991, EC 2.3.1.16). Catalysed by acetyl-CoA acyltransferase: fadI (BFV64_15955), fadA (BFV64_22415).
5. Tetradecanoyl-CoA => trans-Tetradec-2-enoyl-CoA. Tetradecanoyl-CoA + FAD <=> trans-Tetradec-2-enoyl-CoA + FADH2 (R03990, EC 1.3.99.-). Catalysed by acyl-CoA dehydrogenase: fadE.
6. trans-Tetradec-2-enoyl-CoA <=> (S)-3-Hydroxytetradecanoyl-CoA. (S)-3-Hydroxytetradecanoyl-CoA <=> trans-Tetradec-2-enoyl-CoA + H2O (R04740, EC 4.2.1.17). Catalysed by enoyl-CoA hydratase: BFV64_10695; 3-hydroxyacyl-CoA dehydrogenase / enoyl-CoA hydratase / 3-hydroxybutyryl-CoA epimerase: BFV64_15950; 3-hydroxyacyl-CoA dehydrogenase / enoyl-CoA hydratase / 3-hydroxybutyryl-CoA epimerase / enoyl-CoA isomerase: BFV64_22410.
7. (S)-3-Hydroxytetradecanoyl-CoA <=> 3-Oxotetradecanoyl-CoA. (S)-3-Hydroxytetradecanoyl-CoA + NAD+ <=> 3-Oxotetradecanoyl-CoA + NADH (R04739, EC 1.1.1.35). Catalysed by 3-hydroxyacyl-CoA dehydrogenase / enoyl-CoA hydratase / 3-hydroxybutyryl-CoA epimerase: BFV64_15950; 3-hydroxyacyl-CoA dehydrogenase / enoyl-CoA hydratase / 3-hydroxybutyryl-CoA epimerase / enoyl-CoA isomerase: BFV64_22410.
8. 3-Oxotetradecanoyl-CoA <=> Lauroyl-CoA + Acetyl-CoA. Lauroyl-CoA + Acetyl-CoA <=> CoA + 3-Oxotetradecanoyl-CoA (R03858, EC 2.3.1.16). Catalysed by acetyl-CoA acyltransferase: fadI, fadA.
9. Lauroyl-CoA => 2-trans-Dodecenoyl-CoA. Lauroyl-CoA + FAD <=> 2-trans-Dodecenoyl-CoA + FADH2 (R03857, EC 1.3.99.-). Catalysed by acyl-CoA dehydrogenase: fadE.
10. 2-trans-Dodecenoyl-CoA <=> (S)-3-Hydroxydodecanoyl-CoA. (S)-3-Hydroxydodecanoyl-CoA <=> 2-trans-Dodecenoyl-CoA + H2O (R04170, EC 4.2.1.17). Catalysed by enoyl-CoA hydratase: BFV64_10695; 3-hydroxyacyl-CoA dehydrogenase / enoyl-CoA hydratase / 3-hydroxybutyryl-CoA epimerase: BFV64_15950; 3-hydroxyacyl-CoA dehydrogenase / enoyl-CoA hydratase / 3-hydroxybutyryl-CoA epimerase / enoyl-CoA isomerase: BFV64_22410.
11. (S)-3-Hydroxydodecanoyl-CoA <=> 3-Oxododecanoyl-CoA. (S)-3-Hydroxydodecanoyl-CoA + NAD+ <=> 3-Oxododecanoyl-CoA + NADH + H+ (R04741, EC 1.1.1.35). Catalysed by 3-hydroxyacyl-CoA dehydrogenase / enoyl-CoA hydratase / 3-hydroxybutyryl-CoA epimerase: BFV64_15950; 3-hydroxyacyl-CoA dehydrogenase / enoyl-CoA hydratase / 3-hydroxybutyryl-CoA epimerase / enoyl-CoA isomerase: BFV64_22410.
12. 3-Oxododecanoyl-CoA <=> Decanoyl-CoA + Acetyl-CoA. Decanoyl-CoA + Acetyl-CoA <=> CoA + 3-Oxododecanoyl-CoA (R04742, EC 2.3.1.16). Catalysed by acetyl-CoA acyltransferase: fadI, fadA.
13. Decanoyl-CoA => trans-Dec-2-enoyl-CoA. Decanoyl-CoA + FAD <=> trans-Dec-2-enoyl-CoA + FADH2 (R04754, EC 1.3.99.-). Catalysed by acyl-CoA dehydrogenase: fadE.
14. trans-Dec-2-enoyl-CoA <=> (S)-Hydroxydecanoyl-CoA. (S)-Hydroxydecanoyl-CoA <=> trans-Dec-2-enoyl-CoA + H2O (R04744, EC 4.2.1.17). Catalysed by enoyl-CoA hydratase: BFV64_10695; 3-hydroxyacyl-CoA dehydrogenase / enoyl-CoA hydratase / 3-hydroxybutyryl-CoA epimerase: BFV64_15950; 3-hydroxyacyl-CoA dehydrogenase / enoyl-CoA hydratase / 3-hydroxybutyryl-CoA epimerase / enoyl-CoA isomerase: BFV64_22410.
15. (S)-Hydroxydecanoyl-CoA <=> 3-Oxodecanoyl-CoA. Reaction R04743.
16. 3-Oxodecanoyl-CoA <=> Octanoyl-CoA + Acetyl-CoA. Octanoyl-CoA + Acetyl-CoA <=> CoA + 3-Oxodecanoyl-CoA (R03778, EC 2.3.1.16). Catalysed by acetyl-CoA acyltransferase: fadI, fadA.
17. Octanoyl-CoA => trans-Oct-2-enoyl-CoA. Octanoyl-CoA + FAD <=> trans-Oct-2-enoyl-CoA + FADH2 (R03777, EC 1.3.99.-). Catalysed by acyl-CoA dehydrogenase: fadE.
18. trans-Oct-2-enoyl-CoA <=> (S)-3-Hydroxyoctanoyl-CoA. (S)-3-Hydroxyoctanoyl-CoA <=> trans-Oct-2-enoyl-CoA + H2O (R04746, EC 4.2.1.17). Catalysed by enoyl-CoA hydratase: BFV64_10695; 3-hydroxyacyl-CoA dehydrogenase / enoyl-CoA hydratase / 3-hydroxybutyryl-CoA epimerase: BFV64_15950; 3-hydroxyacyl-CoA dehydrogenase / enoyl-CoA hydratase / 3-hydroxybutyryl-CoA epimerase / enoyl-CoA isomerase: BFV64_22410.
19. (S)-3-Hydroxyoctanoyl-CoA <=> 3-Oxooctanoyl-CoA. (S)-3-Hydroxyoctanoyl-CoA + NAD+ <=> 3-Oxooctanoyl-CoA + NADH + H+ (R04745, EC 1.1.1.35). Catalysed by 3-hydroxyacyl-CoA dehydrogenase / enoyl-CoA hydratase / 3-hydroxybutyryl-CoA epimerase: BFV64_15950; 3-hydroxyacyl-CoA dehydrogenase / enoyl-CoA hydratase / 3-hydroxybutyryl-CoA epimerase / enoyl-CoA isomerase: BFV64_22410.
20. 3-Oxooctanoyl-CoA <=> Hexanoyl-CoA + Acetyl-CoA. Hexanoyl-CoA + Acetyl-CoA <=> CoA + 3-Oxooctanoyl-CoA (R04747, EC 2.3.1.16). Catalysed by acetyl-CoA acyltransferase: fadI, fadA.
21. Hexanoyl-CoA => trans-Hex-2-enoyl-CoA. Hexanoyl-CoA + FAD <=> trans-Hex-2-enoyl-CoA + FADH2 (R04751, EC 1.3.99.-). Catalysed by acyl-CoA dehydrogenase: fadE.
22. trans-Hex-2-enoyl-CoA <=> (S)-Hydroxyhexanoyl-CoA. (S)-Hydroxyhexanoyl-CoA <=> trans-Hex-2-enoyl-CoA + H2O (R04749, EC 4.2.1.17). Catalysed by enoyl-CoA hydratase: BFV64_10695; 3-hydroxyacyl-CoA dehydrogenase / enoyl-CoA hydratase / 3-hydroxybutyryl-CoA epimerase: BFV64_15950; 3-hydroxyacyl-CoA dehydrogenase / enoyl-CoA hydratase / 3-hydroxybutyryl-CoA epimerase / enoyl-CoA isomerase: BFV64_22410.
23. (S)-Hydroxyhexanoyl-CoA <=> 3-Oxohexanoyl-CoA. (S)-Hydroxyhexanoyl-CoA + NAD+ <=> 3-Oxohexanoyl-CoA + NADH + H+ (R04748, EC 1.1.1.35). Catalysed by 3-hydroxyacyl-CoA dehydrogenase / enoyl-CoA hydratase / 3-hydroxybutyryl-CoA epimerase: BFV64_15950; 3-hydroxyacyl-CoA dehydrogenase / enoyl-CoA hydratase / 3-hydroxybutyryl-CoA epimerase / enoyl-CoA isomerase: BFV64_22410.
24. 3-Oxohexanoyl-CoA <=> Butanoyl-CoA + Acetyl-CoA. Acetyl-CoA + Butanoyl-CoA <=> CoA + 3-Oxohexanoyl-CoA (R01177, EC 2.3.1.16, 2.3.1.9). Catalysed by acetyl-CoA C-acetyltransferase: BFV64_09315, BFV64_17830, BFV64_18875; acetyl-CoA acyltransferase: fadI, fadA.
25. Butanoyl-CoA => Crotonoyl-CoA. Butanoyl-CoA + FAD <=> FADH2 + Crotonoyl-CoA (R01175, EC 1.3.99.-). Catalysed by acyl-CoA dehydrogenase: fadE.
26. Crotonoyl-CoA <=> (S)-3-Hydroxybutanoyl-CoA. (S)-3-Hydroxybutanoyl-CoA <=> Crotonoyl-CoA + H2O (R03026, EC 4.2.1.17). Catalysed by enoyl-CoA hydratase: BFV64_10695; 3-hydroxyacyl-CoA dehydrogenase / enoyl-CoA hydratase / 3-hydroxybutyryl-CoA epimerase: BFV64_15950; 3-hydroxyacyl-CoA dehydrogenase / enoyl-CoA hydratase / 3-hydroxybutyryl-CoA epimerase / enoyl-CoA isomerase: BFV64_22410.
27. (S)-3-Hydroxybutanoyl-CoA <=> Acetoacetyl-CoA. (S)-3-Hydroxybutanoyl-CoA + NAD+ <=> Acetoacetyl-CoA + NADH + H+ (R01975, EC 1.1.1.35). Catalysed by 3-hydroxyacyl-CoA dehydrogenase / enoyl-CoA hydratase / 3-hydroxybutyryl-CoA epimerase: BFV64_15950; 3-hydroxyacyl-CoA dehydrogenase / enoyl-CoA hydratase / 3-hydroxybutyryl-CoA epimerase / enoyl-CoA isomerase: BFV64_22410.
28. Acetoacetyl-CoA <=> Acetyl-CoA. 2 Acetyl-CoA <=> CoA + Acetoacetyl-CoA (R00238, EC 2.3.1.16, 2.3.1.9). Catalysed by acetyl-CoA C-acetyltransferase: BFV64_09315, BFV64_17830, BFV64_18875; acetyl-CoA acyltransferase: fadI, fadA.

Further reactions
Hexadecanoic acid <=> Palmitoyl-CoA. ATP + Hexadecanoic acid + CoA <=> AMP + Palmitoyl-CoA + Diphosphate (R01280, EC 6.2.1.3). Catalysed by long-chain-fatty-acid---CoA ligase: BFV64_13460.
(S)-3-Hydroxybutanoyl-CoA <=> (R)-3-Hydroxybutanoyl-CoA (R03276, EC 5.1.2.3). Catalysed by 3-hydroxyacyl-CoA dehydrogenase / enoyl-CoA hydratase / 3-hydroxybutyryl-CoA epimerase: BFV64_15950; 3-hydroxyacyl-CoA dehydrogenase / enoyl-CoA hydratase / 3-hydroxybutyryl-CoA epimerase / enoyl-CoA isomerase: BFV64_22410.
Acyl-carrier protein + Long-chain fatty acid <=> Long-chain acyl-[acyl-carrier protein]. ATP + Long-chain fatty acid + Acyl-carrier protein <=> AMP + Diphosphate + Long-chain acyl-[acyl-carrier protein] (R01406, EC 6.2.1.20). Catalysed by acyl-[acyl-carrier-protein]-phospholipid O-acyltransferase / long-chain-fatty-acid--[acyl-carrier-protein] ligase: BFV64_18820.
cis,cis-3,6-Dodecadienoyl-CoA <=> trans,cis-Lauro-2,6-dienoyl-CoA (R04756, EC 5.3.3.8). Catalysed by 3-hydroxyacyl-CoA dehydrogenase / enoyl-CoA hydratase / 3-hydroxybutyryl-CoA epimerase / enoyl-CoA isomerase: BFV64_22410.
Primary alcohol <=> Aldehyde. Primary alcohol + NAD+ <=> Aldehyde + NADH + H+ (R00623, EC 1.1.1.1). Catalysed by S-(hydroxymethyl)glutathione dehydrogenase / alcohol dehydrogenase: BFV64_11110; acetaldehyde dehydrogenase / alcohol dehydrogenase: BFV64_12910; alcohol dehydrogenase, propanol-preferring: BFV64_11760.
Aldehyde <=> Fatty acid. Aldehyde + NAD+ + H2O <=> Fatty acid + NADH + H+ (R00631, EC 1.2.1.3). Catalysed by aldehyde dehydrogenase (NAD+): BFV64_02550.
Oxidized rubredoxin => Reduced rubredoxin. 2 Reduced rubredoxin + NAD+ + H+ <=> 2 Oxidized rubredoxin + NADH (R02000, EC 1.18.1.3). Catalysed by 3-phenylpropionate/trans-cinnamate dioxygenase ferredoxin reductase component: BFV64_19180.

The pathway described above: Fatty acid degradation - Enterobacter kobei DSM 13645
KEGG pathway ekb00071
Class: Metabolism > Lipid metabolism

Modules complete in this genome
beta-Oxidation, acyl-CoA synthesis (M00086)
beta-Oxidation (M00087)
